Reactions with no subsystem in Mus musculus
Subsystem of ftINIT_iMiceBrain (BaloniLab/iMiceBrain), a genome-scale metabolic model of Mus musculus. It holds 3 reactions and 2 genes.

reaction | equation | compartment | EC | gene rule | PMID
BIOMASS_reaction: Generic Human Biomass Reaction | 20.6508 H2O [cytoplasm] + 20.7045 ATP [cytoplasm] + 0.385872 L-Glutamate [cytoplasm] + 0.352607 L-Aspartate [cytoplasm] + 0.036117 GTP [cytoplasm] + 0.279425 L-Asparagine [cytoplasm] + 0.505626 L-Alanine [cytoplasm] + 0.046571 L-Cysteine [cytoplasm] + 0.325996 L-Glutamine [cytoplasm] + 0.538891 Glycine [cytoplasm] + 0.392525 L-Serine [cytoplasm] + 0.31269 L-Threonine [cytoplasm] + 0.592114 L-Lysine [cytoplasm] + 0.35926 L-Arginine [cytoplasm] + 0.153018 L-Methionine [cytoplasm] + 0.023315 1-Phosphatidyl-1D-Myo-Inositol [cytoplasm] + 0.039036 Cytidine-5'-Triphosphate [cytoplasm] + 0.154463 Phosphatidylcholine [cytoplasm] + 0.055374 Phosphatidylethanolamine [cytoplasm] + 0.020401 Cholesterol [cytoplasm] + 0.002914 Phosphatidylglycerol [cytoplasm] + 0.011658 Cardiolipin [cytoplasm] + 0.009898 Deoxyguanosine-5'-Triphosphate [nucleus] + 0.009442 Deoxycytidine-5'-Triphosphate [nucleus] + 0.013183 Deoxyadenosine Triphosphate [nucleus] + 0.053446 Uridine-5'-TrIphosphate [cytoplasm] + 0.013091 Deoxythymidine-5'-Triphosphate [nucleus] + 0.275194 D-Glucose 6-Phosphate [cytoplasm] + 0.126406 L-Histidine [cytoplasm] + 0.159671 L-Tyrosine [cytoplasm] + 0.286078 L-Isoleucine [cytoplasm] + 0.545544 L-Leucine [cytoplasm] + 0.013306 L-Tryptophan [cytoplasm] + 0.259466 L-Phenylalanine [cytoplasm] + 0.412484 L-Proline [cytoplasm] + 0.005829 Phosphatidylserine [cytoplasm] + 0.017486 Sphingomyelin [cytoplasm] + 0.352607 L-Valine [cytoplasm] → 20.6508 ADP [cytoplasm] + 20.6508 H+ [cytoplasm] + 20.6508 Orthophosphate [cytoplasm] | several | - | - | -
R03184_PLUS_R00647: R03184 PLUS R00647 | Oxygen + L-Gulono-1,4-Lactone ⇌ Hydrogen Peroxide + L-Ascorbate | cytoplasm | 1.1.3.8 | Gulo | -
R00100: R01803 | NADH + 2 Ferricytochrome b5 ⇌ H+ + NAD+ + 2 Ferrocytochrome b5 | cytoplasm | - | Cmas | -

Genes: Gulo, Cmas